KBase model GCF_001548015.1, a genome-scale metabolic model of Methylobacterium aquaticum: subsystems with one or two reactions
The model file names no subsystems; reactions are grouped by the subsystem or pathway that their identifiers have in BiGG, VMH, KEGG or MetaCyc, so a group may be only a fragment of its pathway.

Biosynthesis of siderophore group nonribosomal peptides
1. Isochorismate pyruvate-hydrolase, EC 3.3.2.1
   H2O + Isochorismate => Pyruvate + 2,3-Dihydroxy-2,3-dihydrobenzoate  (cytosol)
   Genes: Maq22A_RS18785 and Maq22A_RS18815
2. isochorismate pyruvate-lyase (salicylate-forming), EC 4.2.99.21
   Isochorismate => Pyruvate + SALC  (cytosol)
   Genes: Maq22A_RS30455 and Maq22A_RS03780

Cysteine Metabolism
1. Sulfate adenyltransferase
   H2O + ATP + GTP + Sulfate <=> Phosphate + PPi + GDP + H+ + APS  (cytosol)
   Genes: Maq22A_RS19890 and Maq22A_RS16635
2. O3-acetyl-L-serine:thiosulfate 2-amino-2-carboxyethyltransferase (reducing, L-cysteine-forming), EC 2.5.1.47, 2.5.1.49
   H2S2O3 + O-Acetyl-L-serine + trdrd => Acetate + H+ + Sulfite + L-Cysteine + trdox  (cytosol)
   Genes: Maq22A_RS22275 and Maq22A_RS25830 and Maq22A_RS24695

glycerol-3-phosphate to cytochrome bo oxidase electron transfer
1. sn-glycerol 3-phosphate:ubiquinone-8 oxidoreductase, EC 1.1.5.3, 1.1.99.5
   Glycerol-3-phosphate + Ubiquinone-8 => Glycerone-phosphate + Ubiquinol-8  (cytosol)
   Genes: Maq22A_RS10545
2. anaerobic glycerol-3-phosphate dehydrogenase, EC 1.1.5.3, 1.1.99.5
   Glycerol-3-phosphate + 2-Demethylmenaquinone 8 => Glycerone-phosphate + 2-Demethylmenaquinol 8  (cytosol)
   Genes: Maq22A_RS10545

superpathway of (Kdo)2-lipid A biosynthesis
1. D-arabinose-5-phosphate aldose-ketose-isomerase, EC 5.3.1.13
   D-Arabinose5-phosphate <=> D-Ribulose5-phosphate  (cytosol)
   Genes: Maq22A_RS06745

(aminomethyl)phosphonate degradation
1. diphosphate phosphohydrolase, EC 3.6.1.1
   H2O + PPi => 2 Phosphate + H+  (cytosol)
   Genes: Maq22A_RS17345 and Maq22A_RS20360

Taurine and hypotaurine metabolism
1. ATP:acetate phosphotransferase, EC 2.7.2.1, 2.7.2.15
   ATP + Acetate <=> ADP + Acetylphosphate  (cytosol)
   Genes: Maq22A_RS23800 and Maq22A_RS29520

Polycyclic aromatic hydrocarbon degradation
1. 1-hydroxy-2-naphthoate,NADH:oxygen oxidoreductase (2-hydroxylating, decarboxylating), EC 1.14.13.1, 1.14.13.135
   NADH + O2 + 2 H+ + 1-Hydroxy-2-naphthoate => H2O + NAD + CO2 + 1,2-Naphthalenediol  (cytosol)
   Genes: Maq22A_RS13750 and Maq22A_RS21755

spermine and spermidine degradation I
1. Spermidine acetyltransferase, EC 2.3.1.57
   Acetyl-CoA + Spermidine => CoA + H+ + N1-Acetylspermidine  (cytosol)
   Genes: Maq22A_RS05140

Transport, Vacuolar
1. H2Ot5
   H2O [cytosol] => H2O [extracellular space]
2. L-lysine transport out via proton antiport reversible
   L-Lysine [cytosol] + H+ [extracellular space] <=> L-Lysine [extracellular space] + H+ [cytosol]
   Genes: Maq22A_RS00755

Purine and Pyrimidine Biosynthesis
1. dihydroorotic acid (menaquinone-8), EC 1.3.3.1
   S-Dihydroorotate + Menaquinone 8 => Orotate + Menaquinol 8  (cytosol)
   Genes: Maq22A_RS30505

poly(ribitol phosphate) wall teichoic acid biosynthesis I (B. subtilis)
1. UDP-N-acetyl-D-mannosamine:N-acetyl-beta-D-glucosaminyldiphosphoundecaprenol beta-1,4-N-acetylmannosaminyltransferase, EC 2.4.1.187
   UDP-N-acetyl-D-mannosamine + Undecaprenyl diphospho N-acetyl-glucosamine <=> UDP + N-Acetyl-beta-D-mannosaminyl-1,4-N-acetyl-D- glucosaminyldiphosphoundecaprenol  (cytosol)
   Genes: Maq22A_RS31300

Cyanoamino acid metabolism
1. (5-Glutamyl)-peptide:amino-acid 5-glutamyltransferase, EC 2.3.2.2
   L-Glutamate + L-3-Cyanoalanine <=> H2O + gamma-Glutamyl-beta-cyanoalanine  (cytosol)
   Genes: Maq22A_RS19880 and Maq22A_RS13830 and Maq22A_RS25090 and Maq22A_RS30560 and Maq22A_RS14820

Vitamin B12 metabolism
1. Precorrin 3A + Oxygen <=> Precorrin 3B
   0.5 O2 + H+ + Precorrin 3A <=> Precorrin 3B  (cytosol)
   Genes: Maq22A_RS08290

Butirosin and neomycin biosynthesis
1. FMNH2:NAD+ oxidoreductase, EC 1.5.1.-, 1.5.1.29, 1.5.1.39
   NADH + FMN + 2 H+ => NAD + FMNH2  (cytosol)
   Genes: Maq22A_RS10470 and Maq22A_RS18455

catechol degradation to beta-ketoadipate
1. 2,5-Dihydro-5-oxofuran-2-acetate lyase (decyclizing), EC 5.5.1.1
   Muconolactone <=> H+ + cis,cis-Muconate  (cytosol)
   Genes: Maq22A_RS17650

superpathway of phospholipid biosynthesis I (bacteria)
1. acyl-CoA:sn-glycerol-3-phosphate 1-O-acyltransferase, EC 2.3.1.15
   Glycerol-3-phosphate + strcoa => CoA + 1-octadecanoyl-sn-glycerol 3-phosphate  (cytosol)
   Genes: Maq22A_RS28225 and Maq22A_RS07975

Peptidoglycan Metabolism
1. Undecaprenyl-diphospho-N-acetylmuramoyl-(N-acetylglucosamine)-, EC 6.3.1.2
   ATP + NH3 + Undecaprenyl-diphospho-N-acetylmuramoyl-(N-acetylglucosamine)-L-alanyl-D-glutamyl-L-lysyl-D-alanyl-D-alanine => ADP + Phosphate + H+ + Undecaprenyl-diphospho-N-acetylmuramoyl-(N-acetylglucosamine)-L-alanyl-D-glutaminyl-L-lysyl-D-alanyl-D-alanine  (cytosol)
   Genes: Maq22A_RS06650 and Maq22A_RS01695

Aminobenzoate degradation
1. Acylamide aminohydrolase, EC 3.5.1.4
   H2O + Benzamide => NH3 + Benzoate  (cytosol)
   Genes: Maq22A_RS22935
2. 4-Nitrophenyl phosphate phosphohydrolase, EC 3.1.3.1, 3.1.3.2, 3.1.3.41
   H2O + 4-Nitrophenyl phosphate => Phosphate + PNP  (cytosol)
   Genes: Maq22A_RS09185 and Maq22A_RS25810 and Maq22A_RS01645 and Maq22A_RS15230 and Maq22A_RS29325

superoxide radicals degradation
1. Superoxide:superoxide oxidoreductase, EC 1.15.1.1
   2 H+ + 2 O2- => O2 + H2O2  (cytosol)
   Genes: Maq22A_RS28240 or Maq22A_RS14790

superpathway of chorismate metabolism
1. GTP 7,8-8,9-dihydrolase, EC 3.5.4.16
   H2O + GTP => Formate + H+ + 7,8-Dihydroneopterin 3'-triphosphate  (cytosol)
   Genes: Maq22A_RS13610
2. 1,4-dihydroxy-2-naphthoate octaprenyltransferase, EC 2.5.1.74
   1-4-Dihydroxy-2-naphthoate + Farnesylfarnesylgeraniol => CO2 + PPi + 2-Demethylmenaquinol 8  (cytosol)

TCA cycle VII (acetate-producers)
1. FAD-dependent malate dehydrogenase, EC 1.1.5.4, 1.1.99.16
   L-Malate + Ubiquinone-8 => Oxaloacetate + Ubiquinol-8  (cytosol)
   Genes: Maq22A_RS24305

Lysine degradation
1. 6-Amino-2-oxohexanoate cyclation
   2-Oxo-6-aminocaproate => H2O + H+ + delta1-Piperideine-2-carboxylate  (cytosol)
2. Butanoyl-CoA:(acceptor) 2,3-oxidoreductase, EC 1.3.1.44, 1.3.8.1
   NADH + H+ + Crotonyl-CoA => NAD + Butyryl-CoA  (cytosol)
   Genes: Maq22A_RS31865 and Maq22A_RS31650 and Maq22A_RS27920 and Maq22A_RS25475 and Maq22A_RS26230

Dioxin degradation
1. salicylate,NADH:oxygen oxidoreductase (1-hydroxylating, decarboxylating), EC 1.14.13.1
   NADH + O2 + 2 H+ + SALC => H2O + NAD + CO2 + Catechol  (cytosol)
   Genes: Maq22A_RS13750 and Maq22A_RS21755

Oxidoreduction of electron transfer metabolites
1. NADH dehydrogenase (ubiquinone-8 & 3.5 protons), EC 1.6.5.3
   NADH [cytosol] + 4.5 H+ [cytosol] + Ubiquinone-8 [cytosol] <=> NAD [cytosol] + 3.5 H+ [extracellular space] + Ubiquinol-8 [cytosol]
   Genes: Maq22A_RS29315 and Maq22A_RS02585 and Maq22A_RS02575 and Maq22A_RS02580 and Maq22A_RS02560 and Maq22A_RS02550 and Maq22A_RS29310 and Maq22A_RS02545 and Maq22A_RS02530 and Maq22A_RS02525 and Maq22A_RS02555 and Maq22A_RS29300 and Maq22A_RS29290 and Maq22A_RS02565 and Maq22A_RS29295 and Maq22A_RS29320 and Maq22A_RS29305 and Maq22A_RS02540 and Maq22A_RS02535 and Maq22A_RS02520 and Maq22A_RS02570

rubber biosynthesis
1. Farnesyl diphosphate:Isopentenyl diphosphate farnesyl cistransferase, EC 2.5.1.-
   Isopentenyldiphosphate + Farnesyldiphosphate => PPi + H+ + trans,trans,cis-Geranylgeranyl diphosphate  (cytosol)
   Genes: Maq22A_RS17905 and Maq22A_RS14835

Alanine and Aspartate Metabolism
1. D-Amino acid dehydrogenase, EC 1.4.99.1
   H2O + FAD + H+ + D-Alanine <=> NH3 + Pyruvate + FADH2  (cytosol)
   Genes: Maq22A_RS00620 and Maq22A_RS24790 and Maq22A_RS18955 and Maq22A_RS00955

heterolactic fermentation
1. rxn11040, EC 1.1.1.343, 1.1.1.44
   NAD + 6-Phospho-D-gluconate <=> NADH + CO2 + D-Ribulose5-phosphate  (cytosol)
   Genes: Maq22A_RS08915

ATP biosynthesis
1. F(1)-ATPase, EC 3.6.3.14, 7.1.2.2
   ADP [cytosol] + Phosphate [cytosol] + 4 H+ [extracellular space] <=> H2O [cytosol] + ATP [cytosol] + 3 H+ [cytosol]
   Genes: Maq22A_RS10305 and Maq22A_RS10315 and Maq22A_RS10295 and Maq22A_RS25035 and Maq22A_RS10300 and Maq22A_RS10310

Biotin metabolism
1. 6-Carboxyhexanoyl-CoA:L-alanine C-carboxyhexanoyltransferase (decarboxylating), EC 2.3.1.47
   L-Alanine + H+ + Pimeloyl-CoA => CoA + CO2 + 8-Amino-7-oxononanoate  (cytosol)
   Genes: Maq22A_RS05030
2. S-Adenosyl-L-methionine:8-amino-7-oxononanoate aminotransferase, EC 2.6.1.62
   S-Adenosyl-L-methionine + 8-Amino-7-oxononanoate <=> 7-8-Diaminononanoate + S-Adenosyl-4-methylthio-2-oxobutanoate  (cytosol)
   Genes: Maq22A_RS11155

adenosylcobalamin biosynthesis II (aerobic)
1. S-adenosyl-L-methionine:uroporphyrinogen-III C-methyltransferase, EC 2.1.1.107
   S-Adenosyl-L-methionine + UroporphyrinogenIII <=> S-Adenosyl-homocysteine + H+ + Precorrin 1  (cytosol)
   Genes: Maq22A_RS02935
2. S-adenosyl-L-methionine:precorrin-1 C-methyltransferase, EC 2.1.1.107
   S-Adenosyl-L-methionine + Precorrin 1 <=> S-Adenosyl-homocysteine + Precorrin 2  (cytosol)
   Genes: Maq22A_RS02935

Butanoate metabolism
1. (R)-Malate:NAD+ oxidoreductase (decarboxylating), EC 1.1.1.83
   NAD + D-Malate => NADH + CO2 + Pyruvate  (cytosol)
   Genes: Maq22A_RS03080 and Maq22A_RS11150
2. Acetoacetate:CoA ligase (AMP-forming), EC 6.2.1.16
   ATP + CoA + Acetoacetate => PPi + AMP + H+ + Acetoacetyl-CoA  (cytosol)
   Genes: Maq22A_RS17460 and Maq22A_RS00340 and Maq22A_RS27045 and Maq22A_RS23835 and Maq22A_RS16545 and Maq22A_RS13640 and Maq22A_RS12240 and Maq22A_RS13715 and Maq22A_RS21575 and Maq22A_RS01400 and Maq22A_RS28010

aerobic respiration I (cytochrome c)
1. dihydronicotinamide adenine dinucleotide-coenzyme Q reductase, EC 1.6.5.2, 1.6.5.3, 1.6.5.9
   NADH + H+ + Ubiquinone-8 => NAD + Ubiquinol-8  (cytosol)
   Genes: Maq22A_RS25835
2. fumarate reductase complex (i.e. FRD, involved in anaerobic respiration, repressed in aerobic respiration), EC 1.3.5.1, 1.3.99.1
   Succinate + Ubiquinone-8 <=> Fumarate + Ubiquinol-8  (cytosol)
   Genes: Maq22A_RS21170 or (Maq22A_RS32635 and Maq22A_RS21165 and Maq22A_RS03280 and Maq22A_RS21160) or (Maq22A_RS21170 and Maq22A_RS21185)

enterobacterial common antigen biosynthesis
1. UDP-N-acetyl-D-glucosamine:undecaprenyl-phosphate N-acetyl-D-glucosamine phosphotransferase, EC 2.7.8.33
   UDP-N-acetylglucosamine + Undecaprenylphosphate <=> UMP + Undecaprenyl diphospho N-acetyl-glucosamine  (cytosol)
   Genes: Maq22A_RS18730

Phosphonate and phosphinate metabolism
1. (2-Aminoethyl)phosphonate:pyruvate aminotransferase, EC 2.6.1.37
   Pyruvate + Ciliatine <=> L-Alanine + Phosphonoacetaldehyde  (cytosol)
   Genes: Maq22A_RS31450

pyruvate to cytochrome bo oxidase electron transfer
1. pyruvic (cytochrome b1) dehydrogenase, EC 1.2.2.2, 1.2.5.1
   H2O + Pyruvate + Ubiquinone-8 => CO2 + Acetate + Ubiquinol-8  (cytosol)
   Genes: Maq22A_RS25795

long-chain fatty acid activation
1. acyl-coenzyme A ligase, EC 6.2.1.3
   ATP + CoA + ocdca => PPi + AMP + H+ + strcoa  (cytosol)
   Genes: Maq22A_RS17460 and Maq22A_RS00340 and Maq22A_RS27045 and Maq22A_RS23835 and Maq22A_RS16545 and Maq22A_RS12240 and Maq22A_RS13640 and Maq22A_RS13715 and Maq22A_RS21575 and Maq22A_RS01400 and Maq22A_RS28010
2. acyl-coenzyme A ligase, EC 6.2.1.3
   ATP + CoA + Myristic acid => PPi + AMP + H+ + Myristoyl-CoA  (cytosol)
   Genes: Maq22A_RS00340 and Maq22A_RS27045 and Maq22A_RS23835 and Maq22A_RS16545 and Maq22A_RS01400 and Maq22A_RS12240 and Maq22A_RS13640 and Maq22A_RS13715 and Maq22A_RS21575 and Maq22A_RS17460 and Maq22A_RS28010

Methionine and cysteine metabolism
1. O-Succinyl-L-homoserine succinate-lyase (adding cysteine), EC 2.5.1.48
   Succinate + H+ + Cystathionine <=> L-Cysteine + O-Succinyl-L-homoserine  (cytosol)
   Genes: Maq22A_RS27515 and Maq22A_RS05360

L-valine degradation I
1. isobutyryl-CoA dehydrogenase, EC 1.3.8.-
   FADH2 + Methacrylyl-CoA => FAD + H+ + Isobutyryl-CoA  (cytosol)
   Genes: Maq22A_RS31025

Valine, leucine, and isoleucine metabolism
1. 3-Hydroxy-2-methylpropanoate:NAD+ oxidoreductase, EC 1.1.1.31
   NAD + 3-Hydroxyisobutyrate <=> NADH + H+ + 3-Oxo-2-methylpropanoate  (cytosol)
   Genes: (Maq22A_RS11120 and Maq22A_RS31020 and Maq22A_RS13880) or (Maq22A_RS00700 and Maq22A_RS27915 and Maq22A_RS08630 and Maq22A_RS17520 and Maq22A_RS20870 and Maq22A_RS28275 and Maq22A_RS27060)
2. 3-isopropylmalate dehydrogenase
   NAD + 2-Isopropylmalate => NADH + CO2 + 4MOP  (cytosol)

Carbon fixation pathways in prokaryotes
1. Succinate:(acceptor) oxidoreductase, EC 1.3.99.1
   Fumarate + FADH2 => FAD + Succinate + H+  (cytosol)
   Genes: Maq22A_RS21160 or Maq22A_RS21165 or (Maq22A_RS21170 and Maq22A_RS21185) or (Maq22A_RS32635 and Maq22A_RS03280)

superpathway of cytosolic glycolysis (plants), pyruvate dehydrogenase and TCA cycle
1. 2-Oxoglutarate dehydrogenase complex, EC 1.2.1.M9, 1.2.4.2, 1.8.1.4
   NAD + CoA + 2-Oxoglutarate <=> NADH + CO2 + Succinyl-CoA  (cytosol)
   Genes: Maq22A_RS09960 or Maq22A_RS09945 or Maq22A_RS09955

Styrene degradation
1. AMID5, EC 3.5.1.4
   H2O + Acrylamide => NH3 + Acrylate  (cytosol)
   Genes: Maq22A_RS22935

Carbohydrates and related molecules
1. (R,R)-tartrate carboxy-lyase (D-glycerate-forming), EC 4.1.1.73
   H+ + Tartrate => CO2 + Glycerate  (cytosol)
   Genes: Maq22A_RS03080 and Maq22A_RS11150

trehalose biosynthesis I
1. UDPglucose:D-glucose-6-phosphate 1-alpha-D-glucosyltransferase, EC 2.4.1.15
   UDP-glucose + D-glucose-6-phosphate <=> UDP + Trehalose 6-phosphate  (cytosol)
   Genes: Maq22A_RS17075

Nucleotide Metabolism
1. adenylate kinase (Inorganic triphosphate)
   AMP + Triphosphate <=> ADP + PPi  (cytosol)
   Genes: Maq22A_RS23585

arsenic detoxification (mammals)
1. arsenite transporter via uniport
   Arsenite [cytosol] <=> Arsenite [extracellular space]
   Genes: Maq22A_RS22525 and Maq22A_RS33370

superpathway of histidine, purine, and pyrimidine biosynthesis
1. (S)-dihydroorotate:quinone oxidoreductase, EC 1.3.3.1, 1.3.5.2
   S-Dihydroorotate + Ubiquinone-8 => Orotate + Ubiquinol-8  (cytosol)
   Genes: Maq22A_RS30505

Transport, Outer Membrane Porin
1. Potassium uptake, EC 1.A.1.-.-
   K+ [extracellular space] <=> K+ [cytosol]
   Genes: Maq22A_RS30850

Respiration
1. Ferredoxin:NADP+ oxidoreductase, EC 1.18.1.2
   NADP + H+ + Reducedferredoxin <=> NADPH + Oxidizedferredoxin  (cytosol)
   Genes: Maq22A_RS07230

Alternate Carbon
1. S-adenosyl-L-methionine:(E)-prop-1-ene-1,2,3-tricarboxylate 2'-O-methyltransferase, EC 2.1.1.144
   S-Adenosyl-L-methionine + trans-Aconitate <=> S-Adenosyl-homocysteine + (E)-3-(Methoxycarbonyl)pent-2-enedioate  (cytosol)
   Genes: Maq22A_RS30895

pentose phosphate pathway (oxidative branch) I
1. D-glucose-6-phosphate:NADP+ 1-oxidoreductase, EC 1.1.1.363, 1.1.1.49
   NADP + D-glucose-6-phosphate <=> NADPH + H+ + 6-phospho-D-glucono-1-5-lactone  (cytosol)
   Genes: Maq22A_RS01850 and Maq22A_RS05155 and Maq22A_RS08920

Fatty acid activation
1. fatty-acid--CoA ligase (octadecenoate)
   ATP + CoA + octadecenoate => PPi + AMP + Octadecenoyl-CoA  (cytosol)
   Genes: Maq22A_RS00340 and Maq22A_RS27045 and Maq22A_RS23835 and Maq22A_RS16545 and Maq22A_RS01400 and Maq22A_RS13640 and Maq22A_RS12240 and Maq22A_RS13715 and Maq22A_RS21575 and Maq22A_RS17460 and Maq22A_RS28010

Threonine and Lysine Metabolism
1. diaminopimelate dehydrogenase
   NADPH + NH3 + 2 H+ + tetrahydrodipicolinate => NADP + meso-2,6-Diaminopimelate  (cytosol)

Lipid A-core biosynthesis (E. coli K-12)
1. heptosyltransferase I (LPS core synthesis), EC 2.4.-.-
   3 H+ + kdo2-lipid a + ADP-L-glycero-D-manno-heptose => ADP + heptosyl-kdo2-lipidA  (cytosol)
2. heptosyltransferase II (LPS core synthesis), EC 2.-.-.-
   ADP-L-glycero-D-manno-heptose + heptosyl-kdo2-lipidA => ADP + heptosyl-heptosyl-kdo2-lipidA  (cytosol)

Teichoic acid biosynthesis
1. trans-hexaprenyltranstransferase, EC 2.5.1.-, 2.5.1.30
   Isopentenyldiphosphate + all-trans-Hexaprenyl diphosphate => PPi + H+ + all-trans-Heptaprenyl diphosphate  (cytosol)

L-lysine biosynthesis I
1. L-Aspartate-4-semialdehyde hydro-lyase (adding pyruvate and cyclizing), EC 4.2.1.52
   Pyruvate + L-Aspartate4-semialdehyde => 2 H2O + H+ + Dihydrodipicolinate  (cytosol)

Toluene degradation
1. 4-Hydroxybenzaldehyde:NADP+ oxidoreductase, EC 1.2.1.7
   H2O + NADP + p-Hydroxybenzaldehyde => NADPH + 2 H+ + 4-Hydroxybenzoate  (cytosol)

Fatty acid synthesis
1. b-ketoacyl synthetase (n-C18:1)
   15 NADPH + Acetyl-CoA + 22 H+ + 8 Malonyl-CoA => 7 H2O + 15 NADP + 9 CoA + 8 CO2 + octadecenoate  (cytosol)

Lipids
1. b-ketoacyl synthetase (n-C14:0)
   12 NADPH + Acetyl-CoA + 17 H+ + 6 Malonyl-CoA => 5 H2O + 12 NADP + 7 CoA + 6 CO2 + Myristic acid  (cytosol)